# Lipopolysaccharide biosynthesis - Enterobacter hormaechei subsp. xiangfangensis 34399
KEGG pathway eclx00540
Organism: Enterobacter hormaechei subsp. xiangfangensis 34399 (Prokaryotes > Bacteria > Enterobacteria > Enterobacter)
The steps and any description are KEGG's general ones. This genome's genes are matched to them by orthology.
Class: Metabolism > Glycan biosynthesis and metabolism

## KDO2-lipid A biosynthesis, Raetz pathway, LpxL-LpxM type (module M00060, complete in this genome)
(1) UDP-N-acetyl-alpha-D-glucosamine => UDP-3-O-(3-hydroxytetradecanoyl)-N-acetylglucosamine. (3R)-3-Hydroxytetradecanoyl-[acyl-carrier protein] + UDP-N-acetyl-alpha-D-glucosamine <=> Acyl-carrier protein + UDP-3-O-(3-hydroxytetradecanoyl)-N-acetylglucosamine (R04567, EC 2.3.1.129). Catalysed by UDP-N-acetylglucosamine acyltransferase: LI66_04130.
(2) UDP-3-O-(3-hydroxytetradecanoyl)-N-acetylglucosamine => UDP-3-O-(3-hydroxytetradecanoyl)-D-glucosamine. UDP-3-O-(3-hydroxytetradecanoyl)-N-acetylglucosamine + H2O <=> UDP-3-O-(3-hydroxytetradecanoyl)-D-glucosamine + Acetate (R04587, EC 3.5.1.108). Catalysed by UDP-3-O-[3-hydroxymyristoyl] N-acetylglucosamine deacetylase: lpxC (LI66_03710).
(3) UDP-3-O-(3-hydroxytetradecanoyl)-D-glucosamine => UDP-2,3-bis(3-hydroxytetradecanoyl)glucosamine. UDP-3-O-(3-hydroxytetradecanoyl)-D-glucosamine + (3R)-3-Hydroxytetradecanoyl-[acyl-carrier protein] <=> UDP-2,3-bis(3-hydroxytetradecanoyl)glucosamine + Acyl-carrier protein (R04550, EC 2.3.1.191). Catalysed by UDP-3-O-[3-hydroxymyristoyl] glucosamine N-acyltransferase: lpxD (LI66_04120).
(4) UDP-2,3-bis(3-hydroxytetradecanoyl)glucosamine => Lipid X. UDP-2,3-bis(3-hydroxytetradecanoyl)glucosamine + H2O <=> UMP + Lipid X (R04549, EC 3.6.1.54). Catalysed by UDP-2,3-diacylglucosamine hydrolase: LI66_05280.
(5) UDP-2,3-bis(3-hydroxytetradecanoyl)glucosamine + Lipid X => Lipid A disaccharide. UDP-2,3-bis(3-hydroxytetradecanoyl)glucosamine + Lipid X <=> UDP + Lipid A disaccharide (R04606, EC 2.4.1.182). Catalysed by lipid-A-disaccharide synthase: lpxB (LI66_04135).
(6) Lipid A disaccharide => 2,3,2'3'-Tetrakis(3-hydroxytetradecanoyl)-D-glucosaminyl-1,6-beta-D-glucosamine 1,4'-bisphosphate. ATP + Lipid A disaccharide <=> ADP + 2,3,2'3'-Tetrakis(3-hydroxytetradecanoyl)-D-glucosaminyl-1,6-beta-D-glucosamine 1,4'-bisphosphate (R04657, EC 2.7.1.130). Catalysed by tetraacyldisaccharide 4'-kinase: lpxK (LI66_07540).
(7) 2,3,2'3'-Tetrakis(3-hydroxytetradecanoyl)-D-glucosaminyl-1,6-beta-D-glucosamine 1,4'-bisphosphate => 3-Deoxy-D-manno-octulosonyl-lipid IV(A). 2,3,2'3'-Tetrakis(3-hydroxytetradecanoyl)-D-glucosaminyl-1,6-beta-D-glucosamine 1,4'-bisphosphate + CMP-3-deoxy-D-manno-octulosonate <=> 3-Deoxy-D-manno-octulosonyl-lipid IV(A) + CMP (R04658, EC 2.4.99.12). Catalysed by 3-deoxy-D-manno-octulosonic-acid transferase: LI66_00670.
(8) 3-Deoxy-D-manno-octulosonyl-lipid IV(A) => KDO2-lipid IVA. 3-Deoxy-D-manno-octulosonyl-lipid IV(A) + CMP-3-deoxy-D-manno-octulosonate <=> KDO2-lipid IVA + CMP (R05074, EC 2.4.99.13). Catalysed by 3-deoxy-D-manno-octulosonic-acid transferase: LI66_00670.
(9) KDO2-lipid IVA => Lauroyl-KDO2-lipid IV(A). Dodecanoyl-[acyl-carrier protein] + KDO2-lipid IVA <=> Lauroyl-KDO2-lipid IV(A) + Acyl-carrier protein (R05146, EC 2.3.1.241). Catalysed by Kdo2-lipid IVA lauroyltransferase/acyltransferase: LI66_08085, LI66_11260.
(10) Lauroyl-KDO2-lipid IV(A) => KDO2-lipid A. Tetradecanoyl-[acp] + Lauroyl-KDO2-lipid IV(A) <=> KDO2-lipid A + Acyl-carrier protein (R05075, EC 2.3.1.243). Catalysed by lauroyl-Kdo2-lipid IVA myristoyltransferase: LI66_13625.

## Further reactions
1-Dephospho-KDO2-lipid A => 1-PEtN-KDO2-lipid A. Phosphatidylethanolamine + 1-Dephospho-KDO2-lipid A <=> Diacylglycerol + 1-PEtN-KDO2-lipid A (R12202, EC 2.7.8.43). Catalysed by lipid A ethanolaminephosphotransferase: LI66_09595.
Lipid IIA => Lipid IIB. Palmitoylphosphatidylcholine + Lipid IIA <=> 2-Acyl-sn-glycero-3-phosphocholine + Lipid IIB (R12206, EC 2.3.1.251). Catalysed by lipid IVA palmitoyltransferase: pagP (LI66_05890), LI66_14335.
2,3,2'3'-Tetrakis(3-hydroxytetradecanoyl)-D-glucosaminyl-1,6-beta-D-glucosamine 1,4'-bisphosphate => Lipid IVB. Palmitoylphosphatidylcholine + 2,3,2'3'-Tetrakis(3-hydroxytetradecanoyl)-D-glucosaminyl-1,6-beta-D-glucosamine 1,4'-bisphosphate <=> 2-Acyl-sn-glycero-3-phosphocholine + Lipid IVB (R12187, EC 2.3.1.251). Catalysed by lipid IVA palmitoyltransferase: pagP, LI66_14335.
Deacyl-lipid IVA => Deacyl-lipid IVB. Palmitoylphosphatidylcholine + Deacyl-lipid IVA <=> 2-Acyl-sn-glycero-3-phosphocholine + Deacyl-lipid IVB (R12200, EC 2.3.1.251). Catalysed by lipid IVA palmitoyltransferase: pagP, LI66_14335.
KDO2-lipid IVA => (9Z)-Hexadec-9-enoyl-KDO2-lipid IV(A). Hexadecenoyl-[acyl-carrier protein] + KDO2-lipid IVA <=> (9Z)-Hexadec-9-enoyl-KDO2-lipid IV(A) + Acyl-carrier protein (R10906, EC 2.3.1.242). Catalysed by KDO2-lipid IV(A) palmitoleoyltransferase: LI66_15645.
(9Z)-Hexadec-9-enoyl-KDO2-lipid IV(A) => Palmitoleoyl-myristoyl-KDO2-lipid A. Tetradecanoyl-[acp] + (9Z)-Hexadec-9-enoyl-KDO2-lipid IV(A) <=> Palmitoleoyl-myristoyl-KDO2-lipid A + Acyl-carrier protein (R12197, EC 2.3.1.243). Catalysed by lauroyl-Kdo2-lipid IVA myristoyltransferase: LI66_13625.
KDO2-lipid A => KDO2-lipid A 1-diphosphate. di-trans,poly-cis-Undecaprenyl diphosphate + KDO2-lipid A <=> di-trans,poly-cis-Undecaprenyl phosphate + KDO2-lipid A 1-diphosphate (R11186, EC 2.7.4.29). Catalysed by Kdo2-lipid A phosphotransferase: LI66_15015.
KDO2-lipid A => PEtN-KDO2-lipid A. Phosphatidylethanolamine + KDO2-lipid A <=> 1,2-Diacyl-sn-glycerol + PEtN-KDO2-lipid A (R11204, EC 2.7.8.42). Catalysed by KDO II ethanolaminephosphotransferase: LI66_01170.
KDO2-lipid A => KDO2-lipid A 1-(2-aminoethyl diphosphate). Phosphatidylethanolamine + KDO2-lipid A <=> Diacylglycerol + KDO2-lipid A 1-(2-aminoethyl diphosphate) (R11555, EC 2.7.8.43). Catalysed by lipid A ethanolaminephosphotransferase: LI66_09595.
KDO2-lipid A 1-(2-aminoethyl diphosphate) => KDO2-lipid A 1,4'-bis(2-aminoethyl diphosphate). Phosphatidylethanolamine + KDO2-lipid A 1-(2-aminoethyl diphosphate) <=> Diacylglycerol + KDO2-lipid A 1,4'-bis(2-aminoethyl diphosphate) (R11557, EC 2.7.8.43). Catalysed by lipid A ethanolaminephosphotransferase: LI66_09595.
KDO2-lipid A => C16-KDO2-lipid A. Palmitoylphosphatidylcholine + KDO2-lipid A <=> 2-Acyl-sn-glycero-3-phosphocholine + C16-KDO2-lipid A (R12211, EC 2.3.1.251). Catalysed by lipid IVA palmitoyltransferase: pagP, LI66_14335.
Octadecanoyl-[acyl-carrier protein] + H. pylori KDO2-lipid IVA <=> Stearoyl-KDO2-lipid IVA + Acyl-carrier protein (R12193, EC 2.3.1.-). Catalysed by Kdo2-lipid IVA lauroyltransferase/acyltransferase: LI66_08085, LI66_11260.
3-Deoxy-D-manno-octulosonyl-lipid IV(A) + CMP-3-deoxy-D-manno-octulosonate <=> Di[3-deoxy-D-manno-octulosonyl]-lipid IV(A) + CMP (R06285, EC 2.4.99.13). Catalysed by 3-deoxy-D-manno-octulosonic-acid transferase: LI66_00670.

## Other genes on the map
LI66_00715: ADP-heptose--LPS heptosyltransferase [K02841; EC 2.4.99.23]
LI66_00720: ADP-heptose--LPS heptosyltransferase [K02843; EC 2.4.99.24]
LI66_00690: glycosyl transferase family 9 [K02849; EC 2.4.99.25]
LI66_00675: glycosyl transferase [K19354; EC 2.4.1.-]
LI66_00685: glycosyl transferase family 1 [K02844; EC 2.4.1.-]

## Modules complete in this genome
KDO2-lipid A biosynthesis, Raetz pathway, LpxL-LpxM type (M00060)
